Nicotinate and nicotinamide metabolism in Megasphaera sp. NM10
Subsystem of 1273103.0 (lanl/friendlyNets), a genome-scale metabolic model of Megasphaera sp. NM10. It holds 17 reactions and 16 genes.
The model file names no subsystems; reactions are grouped by the subsystem or pathway that their identifiers have in BiGG, VMH, KEGG or MetaCyc, so a group may be only a fragment of its pathway.

1. NAD+ phosphohydrolase, EC 3.6.1.22, 3.6.1.9
   H2O + NAD => AMP + 2 H+ + Nicotinamide ribonucleotide  (cytosol)
   Genes: EPP14815.1

2. Nicotinamide ribonucleotide phosphohydrolase, EC 3.1.3.5
   Nicotinamide ribonucleotide + H2O => N-Ribosylnicotinamide + Phosphate  (cytosol)
   Genes: EPP17996.1

3. N-Ribosylnicotinamide:orthophosphate ribosyltransferase, EC 2.4.2.1
   Phosphate + N-Ribosylnicotinamide <=> H+ + Nicotinamide + Ribose 1-phosphate  (cytosol)
   Genes: EPP18184.1

4. Nicotinamide amidohydrolase, EC 3.5.1.19, 3.5.1.4
   Nicotinamide + H2O => Niacin + NH3  (cytosol)
   Genes: EPP18055.1

5. nicotinic acid mononucleotide pyrophosphorylase, EC 2.4.2.11, 6.3.4.21
   H2O + ATP + PRPP + Niacin => ADP + Phosphate + PPi + H+ + Nicotinate ribonucleotide  (cytosol)
   Genes: EPP18135.1

6. Nicotinate D-ribonucleotide phosphohydrolase, EC 3.1.3.5
   Nicotinate ribonucleotide + H2O => Nicotinate D-ribonucleoside + Phosphate  (cytosol)
   Genes: EPP17996.1 or EPP14784.1 or EPP18894.1

7. Nicotinate D-ribonucleoside:orthophosphate ribosyltransferase, EC 2.4.2.1
   Phosphate + Nicotinate D-ribonucleoside <=> H+ + Niacin + Ribose 1-phosphate  (cytosol)
   Genes: EPP18184.1

8. Nicotinate D-ribonucleotide:diphosphate phosphoribosyltransferase, EC 2.4.2.11
   PPi + Nicotinate ribonucleotide <=> PRPP + Niacin  (cytosol)
   Genes: EPP18135.1

9. Nicotinate-nucleotide:pyrophosphate phosphoribosyltransferase (carboxylating), EC 2.4.2.19
   H+ + PRPP + Quinolinate => CO2 + PPi + Nicotinate ribonucleotide  (cytosol)
   Genes: EPP18124.1

10. Nicotinamide-D-ribonucleotide amidohydrolase, EC 3.5.1.42
   H2O + Nicotinamide ribonucleotide <=> NH3 + Nicotinate ribonucleotide  (cytosol)
   Genes: EPP19025.1 or EPP19024.1

11. ATP:nicotinamide-nucleotide adenylyltransferase, EC 2.7.7.1, 2.7.7.18
   ATP + Nicotinate ribonucleotide <=> Deamido-NAD + PPi  (cytosol)
   Genes: EPP16731.1

12. deamido-NAD+:ammonia ligase (AMP-forming), EC 6.3.1.5, 6.3.5.1
   ATP + NH3 + Deamido-NAD => NAD + PPi + AMP + 2 H+  (cytosol)
   Genes: EPP16773.1

13. ATP:nicotinamide-nucleotide adenylyltransferase, EC 2.7.7.1, 2.7.7.18
   ATP + Nicotinamide ribonucleotide => NAD + PPi  (cytosol)
   Genes: EPP16731.1

14. ATP:NAD+ 2'-phosphotransferase, EC 2.7.1.23
   ATP + NAD => NADP + ADP + H+  (cytosol)
   Genes: EPP18274.1

15. L-aspartate:oxygen oxidoreductase, EC 1.4.3.16
   O2 + L-Aspartate => H2O2 + H+ + Iminoaspartate  (cytosol)
   Genes: EPP18125.1 or EPP18003.1

16. glycerone phosphate:iminosuccinate alkyltransferase (cyclizing), EC 2.5.1.72
   Glycerone-phosphate + Iminoaspartate => Quinolinate + 2 H2O + Phosphate  (cytosol)
   Genes: EPP18126.1

17. L-aspartate:NAD+ oxidoreductase (deaminating), EC 1.4.1.21
   NAD + L-Aspartate => NADH + 2 H+ + Iminoaspartate  (cytosol)